Pathway: Starch and sucrose metabolism - Listeria monocytogenes Finland 1998
KEGG pathway lms00500
Organism: Listeria monocytogenes Finland 1998 (Prokaryotes > Bacteria > Bacilli > Listeria)
The steps and any description are KEGG's general ones. This genome's genes are matched to them by orthology.
Class: Metabolism > Carbohydrate metabolism

## Reactions
  D-Glucose 1-phosphate => UDP-glucose. UTP + D-Glucose 1-phosphate <=> Diphosphate + UDP-glucose (R00289, EC 2.7.7.9). Catalysed by UTP--glucose-1-phosphate uridylyltransferase: LMLG_2307.
  D-Glucose 1-phosphate <=> D-Glucose 6-phosphate (R08639, EC 5.4.2.2). Catalysed by phosphoglucomutase: LMLG_1823.
  D-Glucose => D-Glucose 6-phosphate. ATP + D-Glucose <=> ADP + D-Glucose 6-phosphate (R00299, EC 2.7.1.2). Catalysed by glucokinase: LMLG_1922.
  beta-D-Glucose 1-phosphate <=> D-Glucose 6-phosphate (R11310, EC 5.4.2.6). Catalysed by beta-phosphoglucomutase: LMLG_0200.
  D-Glucose 6-phosphate <=> D-Fructose 6-phosphate (R00771, EC 5.3.1.9). Catalysed by glucose-6-phosphate isomerase: LMLG_2664.
  alpha,alpha'-Trehalose 6-phosphate => D-Glucose + D-Glucose 6-phosphate. H2O + alpha,alpha'-Trehalose 6-phosphate <=> D-Glucose + D-Glucose 6-phosphate (R00837, EC 3.2.1.93). Catalysed by trehalose-6-phosphate hydrolase: LMLG_1347, LMLG_2969.
  alpha,alpha-Trehalose => alpha,alpha'-Trehalose 6-phosphate. alpha,alpha-Trehalose + Protein N(pi)-phospho-L-histidine <=> alpha,alpha'-Trehalose 6-phosphate + Protein histidine (R02780, EC 2.7.1.201). Catalysed by sugar PTS system EIIA component: LMLG_2793; trehalose PTS system EIIBC or EIIBCA component: LMLG_0997.
  Cellobiose => D-Glucose. Cellobiose + H2O <=> 2 D-Glucose (R00306, EC 3.2.1.21). Catalysed by beta-glucosidase: LMLG_0244, LMLG_1511; beta-glucosidase: LMLG_2617.
  Cellobiose => 6-Phospho-beta-D-glucosyl-(1,4)-D-glucose. Protein N(pi)-phospho-L-histidine + Cellobiose <=> Protein histidine + 6-Phospho-beta-D-glucosyl-(1,4)-D-glucose (R11172, EC 2.7.1.205). Catalysed by cellobiose PTS system EIIA component: LMLG_0245, LMLG_0259, LMLG_0747, LMLG_0921, LMLG_1308, LMLG_1361, LMLG_1405, LMLG_1521; cellobiose PTS system EIIB component: LMLG_0243, LMLG_0262, LMLG_0749, LMLG_1306, LMLG_1362, LMLG_1403, LMLG_1520, LMLG_2578, LMLG_2615, LMLG_2658; cellobiose PTS system EIIC component: LMLG_0133, LMLG_0242, LMLG_0261, LMLG_0750, LMLG_1307, LMLG_1333, LMLG_1363, LMLG_1390, LMLG_1404, LMLG_2616.
  6-Phospho-beta-D-glucosyl-(1,4)-D-glucose => D-Glucose 6-phosphate + D-Glucose. 6-Phospho-beta-D-glucosyl-(1,4)-D-glucose + H2O <=> D-Glucose + D-Glucose 6-phosphate (R00839, EC 3.2.1.86). Catalysed by 6-phospho-beta-glucosidase: LMLG_2416, LMLG_2783; 6-phospho-beta-glucosidase: LMLG_0156, LMLG_0253, LMLG_0263, LMLG_0538, LMLG_0731, LMLG_0782, LMLG_0793, LMLG_1406, LMLG_1574.
  Cellodextrin => Cellobiose + D-Glucose. Cellodextrin + (n-2) H2O <=> (n-2) D-Glucose + Cellobiose (R02887, EC 3.2.1.21). Catalysed by beta-glucosidase: LMLG_0244, LMLG_1511; beta-glucosidase: LMLG_2617.
  Starch <=> Dextrin + Maltose (R02112, EC 3.2.1.133). Catalysed by cyclomaltodextrinase / maltogenic alpha-amylase / neopullulanase: LMLG_2225.
  Maltose => D-Glucose. Maltose + H2O <=> 2 D-Glucose (R00028, EC 3.2.1.20). Catalysed by alpha-glucosidase: LMLG_2402.
  Maltose => D-Glucose + beta-D-Glucose 1-phosphate. Maltose + Orthophosphate <=> D-Glucose + beta-D-Glucose 1-phosphate (R01555, EC 2.4.1.8). Catalysed by maltose phosphorylase: LMLG_2230.
  Maltose => Maltose 6'-phosphate. Protein N(pi)-phospho-L-histidine + Maltose <=> Protein histidine + Maltose 6'-phosphate (R04111, EC 2.7.1.208). Catalysed by sugar PTS system EIIA component: LMLG_2793.
  Dextrin => D-Glucose. Dextrin + H2O <=> D-Glucose + Dextrin (R01791, EC 3.2.1.10). Catalysed by oligo-1,6-glucosidase: LMLG_0799, LMLG_2401.
  Cyclomaltodextrin => Maltodextrin. Cyclomaltodextrin + H2O <=> Maltodextrin (R03122, EC 3.2.1.54). Catalysed by cyclomaltodextrinase / maltogenic alpha-amylase / neopullulanase: LMLG_2225.
  Maltodextrin => Maltose. Maltodextrin + H2O <=> Maltose (R11262, EC 3.2.1.133). Catalysed by cyclomaltodextrinase / maltogenic alpha-amylase / neopullulanase: LMLG_2225.
  Sucrose => D-Glucose + D-Fructose. Sucrose + H2O <=> D-Fructose + D-Glucose (R00801, EC 3.2.1.10, 3.2.1.20). Catalysed by oligo-1,6-glucosidase: LMLG_0799, LMLG_2401; alpha-glucosidase: LMLG_2402.
  D-Fructose => D-Fructose 6-phosphate. ATP + D-Fructose <=> ADP + D-Fructose 6-phosphate (R00760, EC 2.7.1.4). Catalysed by fructokinase: LMLG_1657.
  Sucrose <=> D-Fructose + D-Glucose 1-phosphate. Sucrose + Orthophosphate <=> D-Fructose + D-Glucose 1-phosphate (R00803, EC 2.4.1.7). Catalysed by sucrose phosphorylase: LMLG_0798.
  Isomaltose => D-Glucose. Isomaltose + H2O <=> alpha-D-Glucose + D-Glucose (R01718, EC 3.2.1.10). Catalysed by oligo-1,6-glucosidase: LMLG_0799, LMLG_2401.
  beta-D-Glucoside => D-Glucose. beta-D-Glucoside + H2O <=> D-Glucose + ROH (R03527, EC 3.2.1.21). Catalysed by beta-glucosidase: LMLG_0244, LMLG_1511; beta-glucosidase: LMLG_2617.
